Path2Models BMID000000142672: Butirosin and neomycin biosynthesis
Organism: Sinorhizobium meliloti Rm41
3 reactions and 2 genes.
The model assigns no subsystems; reactions are grouped by the KEGG pathway of their KEGG reaction, so a group may be only a fragment of its pathway. Arrows are two-way because the pipeline did not curate directions.

- H(+) + beta-D-glucose 6-phosphate(2-) + ADP <=> ATP + D-glucopyranose in the intracellular. ATP:D-glucose 6-phosphotransferase (EC 2.7.1.1, 2.7.1.2), encoded by BN406_03292.
- 2 H(+) + flavin mononucleotide + NADPH <=> FMNH2 + NADP(+) in the intracellular. FMNH2:NADP+ oxidoreductase (EC 1.5.1.-, 1.5.1.29, 1.5.1.38, 1.5.1.39), encoded by BN406_05221.
- 2 H(+) + NADH(2-) + flavin mononucleotide <=> FMNH2 + NAD(+) in the intracellular. FMNH2:NAD+ oxidoreductase (EC 1.5.1.-, 1.5.1.29, 1.5.1.39, 1.5.1.41, 1.5.1.42), encoded by BN406_05221.